Cell Envelope Biosynthesis in an organism or community that the file does not name
Subsystem of bin4.mdl (vicru93/Community-scale-metabolic-modelling-in-AD), a genome-scale metabolic model of an organism or community that the file does not name. It holds 8 reactions and 7 genes.
The model file names no subsystems; reactions are grouped by the subsystem or pathway that their identifiers have in BiGG, VMH, KEGG or MetaCyc, so a group may be only a fragment of its pathway.

1. acyl-[acyl-carrier-protein] synthetase  (n-C16:1), EC 6.2.1.20
   ATP + ACP + hexadecenoate → PPi + AMP + 2 H+ + Hexadecenoyl-ACP  (cytosol)
   Genes: Acholeplasmataceae_bacterium.CDS.1037_mRNA and Acholeplasmataceae_bacterium.CDS.1037

2. 3-hydroxyacyl-[acyl-carrier-protein] dehydratase (n-C12:1), EC 4.2.1.61
   (R)-3-hydroxy-cis-dodec-5-enoyl-[acyl-carrier protein] ⇌ H2O + trans-3-cis-5-dodecenoyl-[acyl-carrier protein]  (cytosol)
   Genes: Acholeplasmataceae_bacterium.CDS.1622_mRNA and Acholeplasmataceae_bacterium.CDS.1622

3. GDP-mannose mannosyl hydrolase
   H2O + GDP-mannose ⇌ GDP + D-Mannose  (cytosol)
   Genes: Acholeplasmataceae_bacterium.CDS.1321_mRNA and Acholeplasmataceae_bacterium.CDS.1321

4. laurate-[acyl-carrier-protein] ligase, EC 6.2.1.20
   ATP + ddca + ACP → PPi + AMP + H+ + Dodecanoyl-ACP  (cytosol)
   Genes: Acholeplasmataceae_bacterium.CDS.1037_mRNA and Acholeplasmataceae_bacterium.CDS.1037

5. 3-hydroxyacyl-[acyl-carrier-protein] dehydratase (n-C18:0), EC 4.2.1.61
   R-3-Hydroxyoctadecanoyl-acyl-carrierprotein- ⇌ H2O + trans-octadec-2-enoyl-[acyl-carrier protein]  (cytosol)
   Genes: Acholeplasmataceae_bacterium.CDS.1622_mRNA and Acholeplasmataceae_bacterium.CDS.1622

6. enoyl-[acyl-carrier-protein] reductase (NADH) (n-C18:0), EC 1.3.1.9
   NADH + H+ + trans-octadec-2-enoyl-[acyl-carrier protein] ⇌ NAD + Octadecanoyl-ACP  (cytosol)
   Genes: Acholeplasmataceae_bacterium.CDS.1095

7. acyl-[acyl-carrier-protein] synthetase  (n-C14:1), EC 6.2.1.20
   ATP + ACP + tetradecenoate → PPi + AMP + 2 H+ + Tetradecenoyl-ACP  (cytosol)
   Genes: Acholeplasmataceae_bacterium.CDS.1037_mRNA and Acholeplasmataceae_bacterium.CDS.1037

8. 3-hydroxyacyl-[acyl-carrier-protein] dehydratase (n-C14:1), EC 4.2.1.61
   (R)-3-hydroxy-cis-myristol-7-eoyl-[acyl-carrier protein] ⇌ H2O + trans-3-cis-7-myristoleoyl-[acyl-carrier protein]  (cytosol)
   Genes: Acholeplasmataceae_bacterium.CDS.1622_mRNA and Acholeplasmataceae_bacterium.CDS.1622